Model Exported from COBRA Toolbox (emilpaulitz/PCM): phosphatidylglycerol synthesis, chloroplast
Organism: an organism or community that the file does not name
4 reactions and 7 genes.

1. palmitoyl-glycerolipid 3-E-desaturase (FAD4), EC 1.14.19.43
   O2, oxygen [chloroplast] + 2 H+, proton [chloroplast] + 2 Reduced ferredoxin [chloroplast] + [GP0401] PG(18:1(9Z)/16:0), prokaryotic [chloroplastMembrane] → 2 H2O, water [chloroplast] + 2 Oxidized ferredoxin [chloroplast] + [GP0401] PG(18:1(9Z)/16:1(3E)), prokaryotic [chloroplastMembrane]
   Genes: ATYo_0_1G55270 or ATYo_0_2G22350 or ATYo_0_4G34380

2. phosphatidylglycerol-phosphate phosphatase (PGPP_h), EC 3.1.3.27
   H2O, water [chloroplast] + [GP0501] PGP(18:1(9Z)/16:0), prokaryotic [chloroplastMembrane] → Orthophosphate [chloroplast] + [GP0401] PG(18:1(9Z)/16:0), prokaryotic [chloroplastMembrane]
   Genes: ATYo_0_3G53640

3. omega-6 fatty acid desaturase, chloroplastic (FAD6_h14), EC 1.14.19.23
   O2, oxygen [chloroplast] + 2 H+, proton [chloroplast] + 2 Reduced ferredoxin [chloroplast] + [GP0401] PG(18:1(9Z)/16:1(3E)), prokaryotic [chloroplastMembrane] → 2 H2O, water [chloroplast] + 2 Oxidized ferredoxin [chloroplast] + [GP0401] PG(18:2(9Z,12Z)/16:1(3E)), prokaryotic [chloroplastMembrane]
   Genes: ATYo_0_4G38360

4. sn-2 acyl-lipid omega-3 desaturase, chloroplastic (FAD7_8_h17), EC 1.14.19.35
   O2, oxygen [chloroplast] + 2 H+, proton [chloroplast] + 2 Reduced ferredoxin [chloroplast] + [GP0401] PG(18:2(9Z,12Z)/16:1(3E)), prokaryotic [chloroplastMembrane] → 2 H2O, water [chloroplast] + 2 Oxidized ferredoxin [chloroplast] + [GP0401] PG(18:3(9Z,12Z,15Z)/16:1(3E)), prokaryotic [chloroplastMembrane]
   Genes: ATYo_0_3G20060 or ATYo_0_5G14280
   Evidence: PMID 15545277

Genes: ATYo_0_1G55270, ATYo_0_2G22350, ATYo_0_4G34380, ATYo_0_4G38360, ATYo_0_3G20060, ATYo_0_5G14280, ATYo_0_3G53640